Lactobacillus helveticus DPC 4571 (Tjmoutinho/Lactobacillus): Starch and sucrose metabolism
Organism: Lactobacillus helveticus DPC 4571
10 reactions and 9 genes.
The model file names no subsystems; reactions are grouped by the subsystem or pathway that their identifiers have in BiGG, VMH, KEGG or MetaCyc, so a group may be only a fragment of its pathway.

1. ATP:alpha-D-glucose-1-phosphate adenylyltransferase (rxn00695_c), EC 2.7.7.27
   ATP + Glucose-1-phosphate ⇌ PPi + ADPglucose  (cytosol)
   Genes: 405566_._6_._peg_._755

2. alpha,alpha-Trehalose:orthophosphate beta-D-glucosyltransferase (rxn01966_c), EC 2.4.1.64
   Phosphate + TRHL ⇌ D-Glucose + beta-D-Glucose 1-phosphate  (cytosol)
   Genes: 405566_._6_._peg_._2118

3. Maltose:phosphate 1-beta-D-glucosyltransferase (rxn01132_c), EC 2.4.1.8
   Phosphate + Maltose ⇌ D-Glucose + beta-D-Glucose 1-phosphate  (cytosol)
   Genes: 405566_._6_._peg_._2118

4. alpha,alpha-Trehalose-6-phosphate phosphoglucohydrolase (rxn00606_c), EC 3.2.1.122, 3.2.1.93
   H2O + Trehalose 6-phosphate ⇌ D-Glucose + D-glucose-6-phosphate  (cytosol)
   Genes: 405566_._6_._peg_._1205 or 405566_._6_._peg_._1206

5. Maltodextrin glucosidase (maltotriose) (rxn05746_c), EC 2.4.1.8, 3.2.1.20
   H2O + Amylotriose ⇌ D-Glucose + Maltose  (cytosol)
   Genes: 405566_._6_._peg_._2120

6. maltose glucohydrolase (rxn00022_c), EC 3.2.1.20
   H2O + Maltose → 2 D-Glucose  (cytosol)
   Genes: 405566_._6_._peg_._2120 or 405566_._6_._peg_._160

7. beta-D-Glucose 1-phosphate 1,6-phosphomutase (rxn01967_c), EC 5.4.2.6
   beta-D-Glucose 1-phosphate ⇌ beta-D-Glucose 6-phosphate  (cytosol)
   Genes: 405566_._6_._peg_._2117 or 405566_._6_._peg_._2117

8. cellobiose glucohydrolase (rxn00020_c), EC 3.2.1.21
   H2O + CELB → 2 beta-D-Glucose  (cytosol)
   Genes: 405566_._6_._peg_._980

9. 3-phospho-D-glyceroyl-phosphate:alpha-D-glucose-1-phosphate 6-phosphotransferase (rxn01215_c), EC 2.7.1.106
   H+ + Glucose-1-phosphate + 1,3-Bisphospho-D-glycerate ⇌ 3-Phosphoglycerate + alpha-D-glucose-1,6-biphosphate  (cytosol)
   Genes: 405566_._6_._peg_._1095

10. cellobiose glucohydrolase (rxn00222_c), EC 3.2.1.21, 3.2.1.74
   H2O + CELB → 2 D-Glucose  (cytosol)
   Genes: 405566_._6_._peg_._980

Genes: 405566_._6_._peg_._2120, 405566_._6_._peg_._160, 405566_._6_._peg_._755, 405566_._6_._peg_._2118, 405566_._6_._peg_._980, 405566_._6_._peg_._1095, 405566_._6_._peg_._2117, 405566_._6_._peg_._1205, 405566_._6_._peg_._1206